A KEGG organism pathway
Organism: Buchnera aphidicola APS (Acyrthosiphon pisum) (Prokaryotes > Bacteria > Enterobacteria > Buchnera)
Projected from a reference pathway through KEGG orthologs, so not all of it need apply to this organism.

Reaction sequence 1
1) beta-D-Glucose 6-phosphate <=> D-Glucono-1,5-lactone 6-phosphate. beta-D-Glucose 6-phosphate + NADP+ <=> D-Glucono-1,5-lactone 6-phosphate + NADPH + H+ (R02736, EC 1.1.1.363, 1.1.1.49). Catalysed by glucose-6-phosphate 1-dehydrogenase: zwf (BU320). Alternatively: beta-D-Glucose 6-phosphate + NAD+ <=> D-Glucono-1,5-lactone 6-phosphate + NADH + H+ (R10907, EC 1.1.1.363). Catalysed by glucose-6-phosphate 1-dehydrogenase: zwf.
2) D-Glucono-1,5-lactone 6-phosphate <=> 6-Phospho-D-gluconate. D-Glucono-1,5-lactone 6-phosphate + H2O <=> 6-Phospho-D-gluconate (R02035, EC 3.1.1.31). Catalysed by 6-phosphogluconolactonase: ybhE (BU293).
3) 6-Phospho-D-gluconate <=> D-Ribulose 5-phosphate. 6-Phospho-D-gluconate + NADP+ <=> D-Ribulose 5-phosphate + CO2 + NADPH + H+ (R01528, EC 1.1.1.44). Catalysed by 6-phosphogluconate dehydrogenase: gnd (BU107). Alternatively: 6-Phospho-D-gluconate + NAD+ <=> D-Ribulose 5-phosphate + CO2 + NADH + H+ (R10221, EC 1.1.1.343). Catalysed by 6-phosphogluconate dehydrogenase: gnd.
4) D-Ribulose 5-phosphate <=> D-Xylulose 5-phosphate (R01529, EC 5.1.3.1). Catalysed by ribulose-phosphate 3-epimerase: rpe (BU537).
5) From the product of step 3: D-Ribulose 5-phosphate <=> D-Ribose 5-phosphate. D-Ribose 5-phosphate <=> D-Ribulose 5-phosphate (R01056, EC 5.3.1.6). Catalysed by ribose 5-phosphate isomerase A: rpiA (BU411).
6) D-Ribose 5-phosphate + D-Xylulose 5-phosphate <=> Sedoheptulose 7-phosphate + D-Glyceraldehyde 3-phosphate. Sedoheptulose 7-phosphate + D-Glyceraldehyde 3-phosphate <=> D-Ribose 5-phosphate + D-Xylulose 5-phosphate (R01641, EC 2.2.1.1). Catalysed by transketolase: tktB (BU094).
7) Sedoheptulose 7-phosphate + D-Glyceraldehyde 3-phosphate <=> D-Erythrose 4-phosphate + D-Fructose 6-phosphate (R08575, EC 2.2.1.2). Catalysed by transaldolase: talA (BU093).
8) D-Erythrose 4-phosphate + D-Xylulose 5-phosphate <=> D-Fructose 6-phosphate + D-Glyceraldehyde 3-phosphate. D-Fructose 6-phosphate + D-Glyceraldehyde 3-phosphate <=> D-Erythrose 4-phosphate + D-Xylulose 5-phosphate (R01067, EC 2.2.1.1). Catalysed by transketolase: tktB.
9) D-Fructose 6-phosphate <=> alpha-D-Glucose 6-phosphate. alpha-D-Glucose 6-phosphate <=> D-Fructose 6-phosphate (R13199, EC 5.3.1.9). Catalysed by glucose-6-phosphate isomerase: pgi (BU573).
10) alpha-D-Glucose 6-phosphate <=> beta-D-Glucose 6-phosphate (R02739, EC 5.3.1.9). Catalysed by glucose-6-phosphate isomerase: pgi.

Reaction sequence 2
1) Sulfate <=> Adenylyl sulfate. ATP + Sulfate <=> Diphosphate + Adenylyl sulfate (R00529, EC 2.7.7.4). Catalysed by sulfate adenylyltransferase subunit 1: cysN (BU423); sulfate adenylyltransferase subunit 2: cysD (BU424).
2) Adenylyl sulfate <=> 3'-Phosphoadenylyl sulfate. ATP + Adenylyl sulfate <=> ADP + 3'-Phosphoadenylyl sulfate (R00509, EC 2.7.1.25). Catalysed by adenylylsulfate kinase: cysC (BU422).
3) 3'-Phosphoadenylyl sulfate <=> Sulfite. Thioredoxin + 3'-Phosphoadenylyl sulfate <=> Thioredoxin disulfide + Sulfite + Adenosine 3',5'-bisphosphate (R02021, EC 1.8.4.8). Catalysed by phosphoadenosine phosphosulfate reductase: cysH (BU426).
4) Sulfite <=> Hydrogen sulfide. Hydrogen sulfide + 3 NADP+ + 3 H2O <=> Sulfite + 3 NADPH + 3 H+ (R00858, EC 1.8.1.2). Catalysed by sulfite reductase (NADPH) flavoprotein alpha-component: cysJ (BU428); sulfite reductase (NADPH) hemoprotein beta-component: cysI (BU427).

Reaction sequence 3
1) Acetyl-CoA <=> Acetyl phosphate. Acetyl-CoA + Orthophosphate <=> CoA + Acetyl phosphate (R00230, EC 2.3.1.8). Catalysed by phosphate acetyltransferase: pta (BU176).
2) Acetyl phosphate <=> Acetate. ATP + Acetate <=> ADP + Acetyl phosphate (R00315, EC 2.7.2.1). Catalysed by acetate kinase: ackA (BU175).

Reaction sequence 4 (genes listed for only part of it)
1) CO2 + D-Ribulose 1,5-bisphosphate <=> 3-Phospho-D-glycerate. Reaction R00024. No gene is listed for this step.
2) 3-Phospho-D-glycerate <=> 3-Phospho-D-glyceroyl phosphate. ATP + 3-Phospho-D-glycerate <=> ADP + 3-Phospho-D-glyceroyl phosphate (R01512, EC 2.7.2.3). Catalysed by phosphoglycerate kinase: pgk (BU450).
3) 3-Phospho-D-glyceroyl phosphate <=> D-Glyceraldehyde 3-phosphate. D-Glyceraldehyde 3-phosphate + Orthophosphate + NAD+ <=> 3-Phospho-D-glyceroyl phosphate + NADH + H+ (R01061, EC 1.2.1.12). Catalysed by glyceraldehyde 3-phosphate dehydrogenase (phosphorylating): gapA (BU298).
4) D-Glyceraldehyde 3-phosphate <=> Glycerone phosphate (R01015, EC 5.3.1.1). Catalysed by triosephosphate isomerase (TIM): tpiA (BU307).
5) D-Glyceraldehyde 3-phosphate + Glycerone phosphate <=> D-Fructose 1,6-bisphosphate. D-Fructose 1,6-bisphosphate <=> Glycerone phosphate + D-Glyceraldehyde 3-phosphate (R01068, EC 4.1.2.13). Catalysed by fructose-bisphosphate aldolase, class II: fba (BU451).
6) D-Fructose 1,6-bisphosphate <=> D-Fructose 6-phosphate. Reaction R00762. No gene is listed for this step.
7) D-Fructose 6-phosphate + D-Glyceraldehyde 3-phosphate <=> D-Erythrose 4-phosphate + D-Xylulose 5-phosphate. Reaction R01067 (tktB), as in step 8 of reaction sequence 1.
8) D-Erythrose 4-phosphate + Glycerone phosphate <=> Sedoheptulose 1,7-bisphosphate. Sedoheptulose 1,7-bisphosphate <=> Glycerone phosphate + D-Erythrose 4-phosphate (R01829, EC 4.1.2.13). Catalysed by fructose-bisphosphate aldolase, class II: fba.
9) From the product of step 7: D-Erythrose 4-phosphate + D-Fructose 6-phosphate <=> Sedoheptulose 7-phosphate + D-Glyceraldehyde 3-phosphate. Reaction R08575 (talA), as in step 7 of reaction sequence 1.
10) From the product of step 8: Sedoheptulose 1,7-bisphosphate <=> Sedoheptulose 7-phosphate. Reaction R01845. No gene is listed for this step.
11) Sedoheptulose 7-phosphate + D-Glyceraldehyde 3-phosphate <=> D-Ribose 5-phosphate + D-Xylulose 5-phosphate. Reaction R01641 (tktB), as in step 6 of reaction sequence 1.
12) D-Ribose 5-phosphate <=> D-Ribulose 5-phosphate. Reaction R01056 (rpiA), as in step 5 of reaction sequence 1.
13) From the product of step 11: D-Xylulose 5-phosphate <=> D-Ribulose 5-phosphate. Reaction R01529 (rpe), as in step 4 of reaction sequence 1.
14) D-Ribulose 5-phosphate <=> D-Ribulose 1,5-bisphosphate. Reaction R01523. No gene is listed for this step.

Further reactions
- Glycine <=> L-Serine. 5,10-Methylenetetrahydrofolate + Glycine + H2O <=> Tetrahydrofolate + L-Serine (R00945, EC 2.1.2.1). Catalysed by glycine hydroxymethyltransferase: glyA (BU289).
- 2-Phospho-D-glycerate <=> Phosphoenolpyruvate. 2-Phospho-D-glycerate <=> Phosphoenolpyruvate + H2O (R00658, EC 4.2.1.11). Catalysed by enolase 1/2/3: eno (BU417).
- 10-Formyltetrahydrofolate <=> 5,10-Methenyltetrahydrofolate. 5,10-Methenyltetrahydrofolate + H2O <=> 10-Formyltetrahydrofolate + H+ (R01655, EC 3.5.4.9). Catalysed by methylenetetrahydrofolate dehydrogenase (NADP+) / methenyltetrahydrofolate cyclohydrolase: folD (BU486).
- 5,10-Methenyltetrahydrofolate <=> 5,10-Methylenetetrahydrofolate. 5,10-Methylenetetrahydrofolate + NADP+ <=> 5,10-Methenyltetrahydrofolate + NADPH (R01220, EC 1.5.1.5). Catalysed by methylenetetrahydrofolate dehydrogenase (NADP+) / methenyltetrahydrofolate cyclohydrolase: folD.
- 5,10-Methylenetetrahydrofolate <=> 5-Methyltetrahydrofolate. 5-Methyltetrahydrofolate + NAD+ <=> 5,10-Methylenetetrahydrofolate + NADH + H+ (R07168, EC 1.5.1.54). Catalysed by methylenetetrahydrofolate reductase (NADH): metF (BU046).
- L-Aspartate <=> 4-Phospho-L-aspartate. ATP + L-Aspartate <=> ADP + 4-Phospho-L-aspartate (R00480, EC 2.7.2.4). Catalysed by bifunctional aspartokinase / homoserine dehydrogenase 1: thrA (BU194).
- 4-Phospho-L-aspartate <=> L-Aspartate 4-semialdehyde. L-Aspartate 4-semialdehyde + Orthophosphate + NADP+ <=> 4-Phospho-L-aspartate + NADPH + H+ (R02291, EC 1.2.1.11). Catalysed by aspartate-semialdehyde dehydrogenase: asd (BU448).
- D-Fructose 6-phosphate <=> D-Fructose 1,6-bisphosphate. ATP + D-Fructose 6-phosphate <=> ADP + D-Fructose 1,6-bisphosphate (R00756, EC 2.7.1.11). Catalysed by 6-phosphofructokinase 1: pfkA (BU305).
- Pyruvate <=> Phosphoenolpyruvate. ATP + Pyruvate <=> ADP + Phosphoenolpyruvate (R00200, EC 2.7.1.40). Catalysed by pyruvate kinase: pykA (BU319).
- Pyruvate <=> Acetyl-CoA. Pyruvate + CoA + NAD+ <=> Acetyl-CoA + CO2 + NADH + H+ (R00209, EC 1.2.1.104). Catalysed by pyruvate dehydrogenase E1 component: aceE (BU205); dihydrolipoyl dehydrogenase: lpdA (BU207); pyruvate dehydrogenase E2 component (dihydrolipoyllysine-residue acetyltransferase): aceF (BU206).
- 2-Oxoglutarate <=> Succinyl-CoA. 2-Oxoglutarate + CoA + NAD+ <=> Succinyl-CoA + CO2 + NADH + H+ (R08549, EC 1.2.1.105). Catalysed by 2-oxoglutarate dehydrogenase E1 component: sucA (BU302); dihydrolipoyl dehydrogenase: lpdA; 2-oxoglutarate dehydrogenase E2 component (dihydrolipoamide succinyltransferase): sucB (BU303).
- L-Glutamate <=> L-Glutamyl-tRNA(Glu). tRNA(Glu) + L-Glutamate + ATP <=> L-Glutamyl-tRNA(Glu) + Diphosphate + AMP (R05578, EC 6.1.1.17). Catalysed by glutamyl-tRNA synthetase: gltX (BU070).
- Porphobilinogen <=> Hydroxymethylbilane. 4 Porphobilinogen + H2O <=> Hydroxymethylbilane + 4 Ammonia (R00084, EC 2.5.1.61). Catalysed by hydroxymethylbilane synthase: hemC (BU591).
- Uroporphyrinogen III <=> Precorrin 2. 2 S-Adenosyl-L-methionine + Uroporphyrinogen III <=> 2 S-Adenosyl-L-homocysteine + Precorrin 2 (R03194, EC 2.1.1.107). Catalysed by uroporphyrin-III C-methyltransferase / precorrin-2 dehydrogenase / sirohydrochlorin ferrochelatase: cysG (BU425).
- Precorrin 2 <=> Sirohydrochlorin. Precorrin 2 + NAD+ <=> Sirohydrochlorin + NADH + H+ (R03947, EC 1.3.1.76). Catalysed by uroporphyrin-III C-methyltransferase / precorrin-2 dehydrogenase / sirohydrochlorin ferrochelatase: cysG.
- D-Ribose 5-phosphate <=> 5-Phospho-alpha-D-ribose 1-diphosphate. ATP + D-Ribose 5-phosphate <=> AMP + 5-Phospho-alpha-D-ribose 1-diphosphate (R01049, EC 2.7.6.1). Catalysed by ribose-phosphate pyrophosphokinase: prsA (BU169).
- L-Serine <=> O-Acetyl-L-serine. L-Serine + Acetyl-CoA <=> O-Acetyl-L-serine + CoA (R00586, EC 2.3.1.30). Catalysed by serine O-acetyltransferase: cysE (BU054).
- Hydrogen sulfide + O-Acetyl-L-serine <=> Acetate + L-Cysteine. O-Acetyl-L-serine + Hydrogen sulfide <=> L-Cysteine + Acetate (R00897, EC 2.5.1.47). Catalysed by cysteine synthase: cysK (BU066).
- L-Serine <=> 5,10-Methylenetetrahydromethanopterin. L-Serine + 5,6,7,8-Tetrahydromethanopterin <=> 5,10-Methylenetetrahydromethanopterin + Glycine + H2O (R09099, EC 2.1.2.1). Catalysed by glycine hydroxymethyltransferase: glyA.
- 2-Phospho-D-glycerate <=> 3-Phospho-D-glycerate (R01518, EC 5.4.2.11). Catalysed by 2,3-bisphosphoglycerate-dependent phosphoglycerate mutase: gpmA (BU304).
- alpha-D-Glucose 6-phosphate <=> beta-D-Fructose 6-phosphate (R02740, EC 5.3.1.9). Catalysed by glucose-6-phosphate isomerase: pgi.
- L-Aspartate 4-semialdehyde <=> (2S,4S)-4-Hydroxy-2,3,4,5-tetrahydrodipicolinate. L-Aspartate 4-semialdehyde + Pyruvate <=> (2S,4S)-4-Hydroxy-2,3,4,5-tetrahydrodipicolinate + H2O (R10147, EC 4.3.3.7). Catalysed by 4-hydroxy-tetrahydrodipicolinate synthase: dapA (BU096).
- 3'-Phosphoadenylyl sulfate <=> Adenylyl sulfate. 3'-Phosphoadenylyl sulfate + H2O <=> Adenylyl sulfate + Orthophosphate (R00508, EC 3.1.3.7). Catalysed by 3'(2'), 5'-bisphosphate nucleotidase: cysQ (BU561).
- D-Fructose 1-phosphate <=> Glycerone phosphate. D-Fructose 1-phosphate <=> Glycerone phosphate + D-Glyceraldehyde (R02568, EC 4.1.2.13). Catalysed by fructose-bisphosphate aldolase, class II: fba.
- L-Homoserine <=> O-Phospho-L-homoserine. ATP + L-Homoserine <=> ADP + O-Phospho-L-homoserine (R01771, EC 2.7.1.39). Catalysed by homoserine kinase: thrB (BU193).
- O-Phospho-L-homoserine <=> L-Threonine. O-Phospho-L-homoserine + H2O <=> L-Threonine + Orthophosphate (R01466, EC 4.2.3.1). Catalysed by threonine synthase: thrC (BU192).
- L-Homoserine <=> L-Aspartate 4-semialdehyde. L-Homoserine + NAD+ <=> L-Aspartate 4-semialdehyde + NADH + H+ (R01773, EC 1.1.1.3). Catalysed by bifunctional aspartokinase / homoserine dehydrogenase 1: thrA.
- L-Homoserine <=> L-Aspartate 4-semialdehyde. L-Homoserine + NADP+ <=> L-Aspartate 4-semialdehyde + NADPH + H+ (R01775, EC 1.1.1.3). Catalysed by bifunctional aspartokinase / homoserine dehydrogenase 1: thrA.
- N-Succinyl-LL-2,6-diaminoheptanedioate <=> LL-2,6-Diaminoheptanedioate. N-Succinyl-LL-2,6-diaminoheptanedioate + H2O <=> Succinate + LL-2,6-Diaminoheptanedioate (R02734, EC 3.5.1.18). Catalysed by succinyl-diaminopimelate desuccinylase: dapE (BU095).
- LL-2,6-Diaminoheptanedioate <=> meso-2,6-Diaminoheptanedioate (R02735, EC 5.1.1.7). Catalysed by diaminopimelate epimerase: dapF (BU589).
- meso-2,6-Diaminoheptanedioate <=> L-Lysine. meso-2,6-Diaminoheptanedioate <=> L-Lysine + CO2 (R00451, EC 4.1.1.20). Catalysed by diaminopimelate decarboxylase: lysA (BU438).
- O-Phospho-L-serine <=> 3-Phosphonooxypyruvate. O-Phospho-L-serine + 2-Oxoglutarate <=> 3-Phosphonooxypyruvate + L-Glutamate (R04173, EC 2.6.1.52). Catalysed by phosphoserine aminotransferase: serC (BU312).
- 2,3,4,5-Tetrahydrodipicolinate <=> (2S,4S)-4-Hydroxy-2,3,4,5-tetrahydrodipicolinate. 2,3,4,5-Tetrahydrodipicolinate + NAD+ + H2O <=> (2S,4S)-4-Hydroxy-2,3,4,5-tetrahydrodipicolinate + NADH + H+ (R04198, EC 1.17.1.8). Catalysed by 4-hydroxy-tetrahydrodipicolinate reductase: dapB (BU146).
- 2,3,4,5-Tetrahydrodipicolinate <=> (2S,4S)-4-Hydroxy-2,3,4,5-tetrahydrodipicolinate. 2,3,4,5-Tetrahydrodipicolinate + NADP+ + H2O <=> (2S,4S)-4-Hydroxy-2,3,4,5-tetrahydrodipicolinate + NADPH + H+ (R04199, EC 1.17.1.8). Catalysed by 4-hydroxy-tetrahydrodipicolinate reductase: dapB.
- 2,3,4,5-Tetrahydrodipicolinate <=> N-Succinyl-2-L-amino-6-oxoheptanedioate. Succinyl-CoA + 2,3,4,5-Tetrahydrodipicolinate + H2O <=> CoA + N-Succinyl-2-L-amino-6-oxoheptanedioate (R04365, EC 2.3.1.117). Catalysed by 2,3,4,5-tetrahydropyridine-2,6-dicarboxylate N-succinyltransferase: dapD (BU229).
- N-Succinyl-LL-2,6-diaminoheptanedioate <=> N-Succinyl-2-L-amino-6-oxoheptanedioate. N-Succinyl-LL-2,6-diaminoheptanedioate + 2-Oxoglutarate <=> N-Succinyl-2-L-amino-6-oxoheptanedioate + L-Glutamate (R04475, EC 2.6.1.17). Catalysed by acetylornithine/N-succinyldiaminopimelate aminotransferase: argD (BU534).

Other genes on the map
- fdx (BU606): ferredoxin 2fe-2s [K04755]

The pathway described above: Microbial metabolism in diverse environments - Buchnera aphidicola APS (Acyrthosiphon pisum)
KEGG pathway buc01120
Class: Pathway map

Modules complete in this genome
- Pentose phosphate pathway (Pentose phosphate cycle) (M00004)
- Pentose phosphate pathway, oxidative phase, glucose-6P => ribulose-5P (M00006)
- Pentose phosphate pathway, non-oxidative phase, fructose-6P => ribose-5P (M00007)
- Assimilatory sulfate reduction, sulfate => H2S (M00176)
- Phosphate acetyltransferase-acetate kinase pathway, acetyl-CoA => acetate (M00579)
